Organism: Bacteroides clarus
Category: Metabolite Pathway / Metabolic
Propagated by homology from SMP0653513

Description
The metabolism of 1-Acyl-sn-glycero-3-phosphoethanolamine compounds represents a tightly coordinated sequence of biosynthetic and degradative processes that connect lipid metabolism with central carbon pathways such as glycolysis. The pathway typically begins with the formation of glycerol 3-phosphate, generated through the NADPH-dependent reduction of dihydroxyacetone phosphate (DHAP) by glycerol-3-phosphate dehydrogenase, linking the lipid pathway to glycolytic intermediates. This glycerol 3-phosphate then serves as a foundational scaffold for phospholipid biosynthesis. In the first acylation step, glycerol-3-phosphate acyltransferase transfers an acyl group from a corresponding acyl-CoA (such as lauroyl-, myristoyl-, or palmitoyl-CoA) to the sn-1 position, producing a lysophosphatidic acid (LysoPA) species. A second acyl chain, typically unsaturated, is added at the sn-2 position by 1-acylglycerol-3-phosphate O-acyltransferase, forming a fully acylated phosphatidic acid (PA). This PA is then activated by CDP-diglyceride synthetase using cytidine triphosphate (CTP) to yield CDP-diacylglycerol (CDP-DG), a key intermediate in the biosynthesis of phospholipids. Through the action of phosphatidylserine synthase, L-serine is incorporated to form phosphatidylserine (PS), which is subsequently decarboxylated by phosphatidylserine decarboxylase to produce phosphatidylethanolamine (PE). This PE can then undergo N-acylation of its ethanolamine headgroup, catalyzed by phospholipase A1, which transfers an additional acyl group (often saturated) from an acyl-CoA to form 1-Acyl-sn-glycero-3-phosphoethanolamine (N-acyl-PE). At this point, the N-acyl-PE molecule may function as a membrane-associated signaling or structural lipid. However, it can also be routed back into central metabolism. Glycerophosphoryl diester phosphodiesterase hydrolyzes the compound to yield 1-acyl-sn-glycerol 3-phosphate, ethanolamine, and a proton. The liberated ethanolamine is further catabolized by ethanolamine ammonia-lyase, which converts it into acetaldehyde and ammonia. Acetaldehyde is then oxidized by acetaldehyde dehydrogenase in the presence of NAD⁺ and Coenzyme A to form acetyl-CoA, a core metabolic intermediate that feeds directly into the TCA cycle or glycolysis via the acetyl-CoA.

Pathway: 2-Acyl-sn-glycero-3-phosphoethanolamine (N-C12:0) metabolism (SMP0685321)